One subsystem of Roseibacterium-elongatum (paromita98/RECONSTRUCTION-OF-GENOME-SCALE-METABOLIC-MODEL), a genome-scale metabolic model of Roseicyclus elongatus: 3 reactions and 1 gene.

- ATP + Pantetheine -> H+ + ADP + Phosphopantetheine in the cytosol. ATP:pantothenate 4'-phosphotransferase (EC 2.7.1.33), encoded by NZ_CP004372_1_152168_151404.
- ATP + N-Pantothenoylcysteine -> H+ + ADP + (R)-4'-Phosphopantothenoyl-L-cysteine in the cytosol. ATP:pantothenate 4'-phosphotransferase (EC 2.7.1.33), encoded by NZ_CP004372_1_152168_151404.
- ATP + PAN -> H+ + ADP + 4-phosphopantothenate in the cytosol. ATP:pantothenate 4'-phosphotransferase (EC 2.7.1.33), encoded by NZ_CP004372_1_152168_151404.

Subsystem: phosphopantothenate biosynthesis II